Glycine, serine and threonine metabolism in Frischella perrara
Subsystem of KBase model GCF_000807275.1, a genome-scale metabolic model of Frischella perrara. It holds 13 reactions and 17 genes.
The model file names no subsystems; reactions are grouped by the subsystem or pathway that their identifiers have in BiGG, VMH, KEGG or MetaCyc, so a group may be only a fragment of its pathway.

1. ATP:L-aspartate 4-phosphotransferase, EC 2.7.2.4
   ATP + L-Aspartate ⇌ ADP + 4-Phospho-L-aspartate  (cytosol)
   Genes: FPB0191_RS09710 and FPB0191_RS02345
   KEGG R00480

2. L-Aspartate-4-semialdehyde:NADP+ oxidoreductase (phosphorylating), EC 1.2.1.11
   NADPH + H+ + 4-Phospho-L-aspartate → NADP + Phosphate + L-Aspartate4-semialdehyde  (cytosol)
   Genes: FPB0191_RS00170 and FPB0191_RS09955
   KEGG R02291

3. L-Homoserine:NAD+ oxidoreductase, EC 1.1.1.3
   NAD + L-Homoserine ⇌ NADH + H+ + L-Aspartate4-semialdehyde  (cytosol)
   Genes: FPB0191_RS09710
   KEGG R01773

4. L-Homoserine:NADP+ oxidoreductase, EC 1.1.1.3
   NADP + L-Homoserine ⇌ NADPH + H+ + L-Aspartate4-semialdehyde  (cytosol)
   Genes: FPB0191_RS09710
   KEGG R01775

5. 5,10-Methylenetetrahydrofolate:glycine hydroxymethyltransferase, EC 2.1.2.1
   H2O + Glycine + 5-10-Methylenetetrahydrofolate ⇌ L-Serine + Tetrahydrofolate  (cytosol)
   Genes: FPB0191_RS07300
   KEGG R00945

6. L-serine ammonia-lyase, EC 4.2.1.13, 4.3.1.17, 4.3.1.19
   L-Serine → NH3 + Pyruvate  (cytosol)
   Genes: FPB0191_RS11535
   KEGG R00220

7. L-serine hydro-lyase [adding 1-C-(indol-3-yl)glycerol 3-phosphate; L-tryptophan and glyceraldehyde-3-phosphate-forming], EC 4.2.1.20
   L-Serine + Indoleglycerol phosphate → H2O + L-Tryptophan + Glyceraldehyde3-phosphate  (cytosol)
   Genes: FPB0191_RS11400 and FPB0191_RS11405
   KEGG R02722

8. ATP:L-homoserine O-phosphotransferase, EC 2.7.1.39
   ATP + L-Homoserine ⇌ ADP + H+ + O-Phospho-L-homoserine  (cytosol)
   Genes: FPB0191_RS09705
   KEGG R01771

9. O-phospho-L-homoserine phosphate-lyase (adding water;L-threonine-forming), EC 4.2.3.1, 4.2.99.2
   H2O + O-Phospho-L-homoserine → Phosphate + L-Threonine  (cytosol)
   Genes: FPB0191_RS09700
   KEGG R01466

10. L-threonine ammonia-lyase (2-oxobutanoate-forming), EC 4.3.1.19
   L-Threonine → NH3 + 2-Oxobutyrate  (cytosol)
   Genes: FPB0191_RS08390
   KEGG R00996

11. O-phospho-L-serine phosphohydrolase, EC 3.1.3.3
   H2O + phosphoserine → Phosphate + L-Serine  (cytosol)
   Genes: FPB0191_RS01695 and FPB0191_RS01495 and FPB0191_RS02990
   KEGG R00582

12. 3-Phospho-D-glycerate:NAD+ 2-oxidoreductase, EC 1.1.1.95
   NAD + 3-Phosphoglycerate ⇌ NADH + H+ + 3-Phosphonooxypyruvate  (cytosol)
   Genes: FPB0191_RS05230 and FPB0191_RS00075
   KEGG R01513

13. 3-Phosphoserine:2-oxoglutarate aminotransferase, EC 2.6.1.52
   2-Oxoglutarate + phosphoserine ⇌ L-Glutamate + 3-Phosphonooxypyruvate  (cytosol)
   Genes: FPB0191_RS06840
   KEGG R04173